AGORA2 Proteus mirabilis ATCC 29906: Terpenoid backbone biosynthesis
Organism: Proteus mirabilis ATCC 29906
14 reactions and 8 genes.
Reactions are grouped by the subsystem they have in other AGORA2 strains.

- Glyceraldehyde 3-phosphate + H+ + Pyruvate => CO2 + 1-deoxy-D-xylulose 5-phosphate in the cytoplasm. 1-deoxy-D-xylulose 5-phosphate synthase (EC 4.1.3.37), encoded by 525369.4.1916.peg. MetaNetX MNXR55306.
- 1-deoxy-D-xylulose 5-phosphate + H+ + NADPH <=> 2-C-methyl-D-erythritol 4-phosphate + NADP+ in the cytoplasm. 1-deoxy-D-xylulose reductoisomerase, reversible (EC 1.1.1.267), encoded by g.2021.peg.1036. MetaNetX MNXR1818.
- 2-C-methyl-D-erythritol 4-phosphate + CTP + H+ => 4-(cytidine 5-diphospho)-2-C-methyl-D-erythritol + Diphosphate in the cytoplasm. 2-C-methyl-D-erythritol 4-phosphate cytidylyltransferase (EC 2.7.7.60), encoded by g.2021.peg.89. MetaNetX MNXR69431.
- 4-(cytidine 5-diphospho)-2-C-methyl-D-erythritol + ATP => 2-phospho-4-(cytidine 5-diphospho)-2-C-methyl-D-erythritol + ADP + H+ in the cytoplasm. 4-(cytidine 5-diphospho)-2-C-methyl-D-erythritol kinase (EC 2.7.1.148), encoded by g.2021.peg.193. MetaNetX MNXR1102.
- 2-phospho-4-(cytidine 5-diphospho)-2-C-methyl-D-erythritol => 2-C-methyl-D-erythritol 2,4-cyclodiphosphate + CMP in the cytoplasm. 2-C-methyl-D-erythritol 2,4-cyclodiphosphate synthase (EC 4.6.1.12), encoded by g.2021.peg.256. MetaNetX MNXR3474.
- 2-C-methyl-D-erythritol 2,4-cyclodiphosphate + NADH => 1-hydroxy-2-methyl-2-(E)-butenyl 4-diphosphate + H2O + NAD+ in the cytoplasm. 2C-methyl-D-erythritol 2,4 cyclodiphosphate dehydratase (EC 1.17.7.1), encoded by g.2021.peg.3182. MetaNetX MNXR55700.
- 1-hydroxy-2-methyl-2-(E)-butenyl 4-diphosphate + H+ + NADH => Dimethylallyl diphosphate + H2O + NAD+ in the cytoplasm. 1-hydroxy-2-methyl-2-(E)-butenyl 4-diphosphate reductase (dmpp) (EC 1.17.1.2), encoded by g.2021.peg.1375. MetaNetX MNXR68731.
- 1-hydroxy-2-methyl-2-(E)-butenyl 4-diphosphate + H+ + NADPH <=> Dimethylallyl diphosphate + H2O + NADP+ in the cytoplasm. 4-hydroxy-3-methylbut-2-enyl diphosphate reductase (NADP), reversible (EC 1.17.1.2), encoded by g.2021.peg.1375. MetaNetX MNXR71767.
- 1-hydroxy-2-methyl-2-(E)-butenyl 4-diphosphate + H+ + NADH => H2O + Isopentenyl diphosphate + NAD+ in the cytoplasm. 1-hydroxy-2-methyl-2-(E)-butenyl 4-diphosphate reductase (ipdp) (EC 1.17.1.2), encoded by g.2021.peg.1375. MetaNetX MNXR55660.
- 2-trans,6-trans,10-trans-geranylgeranyl diphosphate(3-) + Isopentenyl diphosphate => all-trans-Pentaprenyl diphosphate + Diphosphate in the cytoplasm. geranylgeranyltranstransferase (EC 2.5.1.81), encoded by g.2021.peg.2417. MetaNetX MNXR71442.
- Isopentenyl diphosphate + all-trans-Pentaprenyl diphosphate => all-trans-Hexaprenyl diphosphate + Diphosphate in the cytoplasm. trans-pentaprenyltranstransferase (EC 2.5.1.90), encoded by g.2021.peg.2417. MetaNetX MNXR74519.
- all-trans-Hexaprenyl diphosphate + Isopentenyl diphosphate => all-trans-Heptaprenyl diphosphate + Diphosphate in the cytoplasm. trans-hexaprenyltranstransferase (EC 2.5.1.30), encoded by g.2021.peg.2417. MetaNetX MNXR69238.
- all-trans-Heptaprenyl diphosphate + Isopentenyl diphosphate => all-trans-Octaprenyl diphosphate + Diphosphate in the cytoplasm. all-trans-Heptaprenyltransferase (EC 2.5.1.90), encoded by g.2021.peg.2417. MetaNetX MNXR74518.
- 1-hydroxy-2-methyl-2-(E)-butenyl 4-diphosphate + H+ + NADPH => H2O + Isopentenyl diphosphate + NADP+ in the cytoplasm. isopentenyl-diphosphateNAD(P)+ oxidoreductase (EC 1.17.1.2), encoded by g.2021.peg.1375. MetaNetX MNXR57060.

Genes: g.2021.peg.193, g.2021.peg.1375, g.2021.peg.1036, 525369.4.1916.peg, g.2021.peg.2417, g.2021.peg.3182, g.2021.peg.256, g.2021.peg.89